allOutput (diCenzo-GC/S_meliloti_pSymA_swapping): Terpenoid backbone biosynthesis
Organism: an organism or community that the file does not name
12 reactions and 6 genes.
The model file names no subsystems; reactions are grouped by the subsystem or pathway that their identifiers have in BiGG, VMH, KEGG or MetaCyc, so a group may be only a fragment of its pathway.

1. CTP: 2-C-Methyl-D-erythritol 4-phosphate cytidylyltransferase (rxn03907_c0), EC 2.7.7.60
   CTP + 2-C-methyl-D-erythritol4-phosphate <-> PPi + 4--cytidine5-diphospho-2-C-methyl-D-erythritol  (cytosol)
   Genes: Annotated_BL225C.CDS.8226

2. ATP: 4-(Cytidine 5'-diphospho)-2-C-methyl-D-erythritol (rxn03908_c0), EC 2.7.1.148
   ATP + 4--cytidine5-diphospho-2-C-methyl-D-erythritol <-> ADP + 2-phospho-4--cytidine5-diphospho-2-C-methyl-D-erythritol  (cytosol)
   Genes: Annotated_BL225C.CDS.7601

3. 2-Phospho-4-(cytidine 5'-diphospho)-2-C-methyl-D-erythritol (rxn03910_c0), EC 4.6.1.12
   2-phospho-4--cytidine5-diphospho-2-C-methyl-D-erythritol <-> CMP + 2-C-methyl-D-erythritol2-4-cyclodiphosphate  (cytosol)
   Genes: Annotated_BL225C.CDS.8226

4. 1-Deoxy-D-xylulose-5-phosphate isomeroreductase (rxn03958_c0), EC 1.1.1.267
   NADP + 2-C-methyl-D-erythritol4-phosphate <-> NADPH + H+ + 1-deoxy-D-xylulose5-phosphate  (cytosol)
   Genes: Annotated_BL225C.CDS.9950

5. isopentenyl-diphosphate:NAD(P)+ oxidoreductase (rxn04113_c0), EC 1.17.1.2
   NADPH + H+ + 1-Hydroxy-2-methyl-2-butenyl 4-diphosphate -> NADP + H2O + Isopentenyldiphosphate  (cytosol)
   Genes: Annotated_BL225C.CDS.7670

6. Undecaprenyl diphosphate synthase (rxn09345_c0), EC 2.5.1.31
   8 Isopentenyldiphosphate + Farnesyldiphosphate -> 8 PPi + Bactoprenyl diphosphate  (cytosol)
   Genes: Annotated_BL225C.CDS.8271

7. Hexaprenyl-pyrophosphate-synthase (rxn13477_c0), EC 2.5.1.83
   3 Isopentenyldiphosphate + Farnesyldiphosphate -> 3 PPi + all-trans-Hexaprenyl diphosphate  (cytosol)
   Genes: unknown gene

8. Dimethylallyl-diphosphate:isopentenyl-diphosphate (rxn01213_c0), EC 2.5.1.1
   Isopentenyldiphosphate + DMAPP -> PPi + Geranyldiphosphate  (cytosol)
   Genes: Annotated_BL225C.CDS.10174

9. Geranyl-diphosphate:isopentenyl-diphosphate geranyltrans-transferase (rxn01466_c0), EC 2.5.1.10
   Isopentenyldiphosphate + Geranyldiphosphate -> PPi + Farnesyldiphosphate  (cytosol)
   Genes: Annotated_BL225C.CDS.10174

10. dimethyallyl diphosphate:NADP+ oxidoreductase (rxn04996_c0), EC 1.17.1.2
   NADPH + H+ + 1-Hydroxy-2-methyl-2-butenyl 4-diphosphate -> NADP + H2O + DMAPP  (cytosol)
   Genes: Annotated_BL225C.CDS.7670

11. 1-hydroxy-2-methyl-2-(E)-butenyl 4-diphosphate reductase (dmpp) (rxn08352_c0), EC 1.17.1.2
   NADH + H+ + 1-Hydroxy-2-methyl-2-butenyl 4-diphosphate -> NAD + H2O + DMAPP  (cytosol)
   Genes: Annotated_BL225C.CDS.7670

12. 1-hydroxy-2-methyl-2-(E)-butenyl 4-diphosphate reductase (ipdp) (rxn08756_c0), EC 1.17.1.2
   NADH + H+ + 1-Hydroxy-2-methyl-2-butenyl 4-diphosphate -> NAD + H2O + Isopentenyldiphosphate  (cytosol)
   Genes: Annotated_BL225C.CDS.7670

Genes: Annotated_BL225C.CDS.8271, Annotated_BL225C.CDS.10174, Annotated_BL225C.CDS.8226, Annotated_BL225C.CDS.7601, Annotated_BL225C.CDS.9950, Annotated_BL225C.CDS.7670